Degradation of aromatic compounds - Mycolicibacterium sp. ELW1
KEGG pathway myce01220
Organism: Mycolicibacterium sp. ELW1
Derived from the reference map by orthology, which does not show that the pathway is active here.
Only part of this genome's gene assignments is listed here.
Class: Pathway map

Reactions:
  4-Hydroxy-2-oxopentanoate => Pyruvate + Acetaldehyde. Acetaldehyde + Pyruvate <=> 4-Hydroxy-2-oxopentanoate (R00750, EC 4.1.3.39). Catalysed by 4-hydroxy 2-oxovalerate aldolase: dmpG (ACRDU6_29275).
